Path2Models BMID000000141824: Tetracycline biosynthesis
Organism: Campylobacter concisus (strain 13826)
1 reaction and 4 genes.
The model assigns no subsystems; reactions are grouped by the KEGG pathway of their KEGG reaction, so a group may be only a fragment of its pathway. Arrows are two-way because the pipeline did not curate directions.

- H(+) + malonyl-CoA(5-) + ADP + phosphate ⇌ acetyl-CoA(4-) + ATP + bicarbonate in the intracellular. Acetyl-CoA:carbon-dioxide ligase (ADP-forming) (EC 6.4.1.2), encoded by CCC13826_0559 or CCC13826_0941 or CCC13826_2103 or CCC13826_2104. KEGG R00742.

Genes: CCC13826_0559, CCC13826_0941, CCC13826_2103, CCC13826_2104